Fatty acid degradation in Saccharomyces cerevisiae S288C
Subsystem of The Consensus Genome-Scale Metabolic Model of Yeast (hongzhonglu/digital_cell_course), a genome-scale metabolic model of Saccharomyces cerevisiae S288C. It holds 48 reactions and 6 genes.

1. acetyl-CoA C-acetyltransferase, EC 2.3.1.9
   2 acetyl-CoA ⇌ acetoacetyl-CoA + CoA  (cytoplasm)
   Genes: ERG10 [YPL028W]

2. acetyl-CoA C-acetyltransferase, EC 2.3.1.9
   2 acetyl-CoA ⇌ acetoacetyl-CoA + CoA  (mitochondrion)
   Genes: ERG10 [YPL028W]

3. acyl-CoA oxidase (oleoyl-CoA), EC 1.3.3.6
   oleoyl-CoA + oxygen → hydrogen peroxide + trans-2,cis-9-octadecadienoyl-CoA  (peroxisome)
   Genes: POX1 [YGL205W]
   Evidence: PMID 12697341

4. 2-enoyl-CoA hydratase (3-hydroxy-cis-octadec-9-enoyl-CoA), EC 1.1.1.n12, 4.2.1.119
   4 H+ + H2O + trans-2,cis-9-octadecadienoyl-CoA → (R)-3-hydroxy-cis-octadec-9-enoyl-CoA  (peroxisome)
   Genes: FOX2 [YKR009C]
   Evidence: PMID 12697341
   Note: model.S(608,957) curated (PR #222)

5. 3-hydroxyacyl-CoA dehydrogenase (3-oxo-cis-octadec-9-enoyl-CoA), EC 1.1.1.n12, 4.2.1.119
   NAD + (R)-3-hydroxy-cis-octadec-9-enoyl-CoA → H+ + NADH + 3-oxo-cis-octadec-9-enoyl-CoA  (peroxisome)
   Genes: FOX2 [YKR009C]
   Evidence: PMID 12697341

6. acetyl-CoA C-acyltransferase (cis-hexadec-7-enoyl-CoA), EC 2.3.1.16
   CoA + 3-oxo-cis-octadec-9-enoyl-CoA → acetyl-CoA + cis-hexadec-7-enoyl-CoA  (peroxisome)
   Genes: POT1 [YIL160C]
   Evidence: PMID 12697341

7. acyl-CoA oxidase (cis-hexadec-7-enoyl-CoA), EC 1.3.3.6
   oxygen + cis-hexadec-7-enoyl-CoA → hydrogen peroxide + trans-2,cis-7-hexadecadienoyl-CoA  (peroxisome)
   Genes: POX1 [YGL205W]
   Evidence: PMID 12697341

8. 2-enoyl-CoA hydratase (3-hydroxy-cis-hexadec-7-enoyl-CoA), EC 1.1.1.n12, 4.2.1.119
   H2O + trans-2,cis-7-hexadecadienoyl-CoA → (R)-3-hydroxy-cis-hexadec-7-enoyl-CoA  (peroxisome)
   Genes: FOX2 [YKR009C]
   Evidence: PMID 12697341

9. 3-hydroxyacyl-CoA dehydrogenase (3-oxo-cis-hexadec-7-enoyl-CoA), EC 1.1.1.n12, 4.2.1.119
   NAD + (R)-3-hydroxy-cis-hexadec-7-enoyl-CoA → H+ + NADH + 3-oxo-cis-hexadec-7-enoyl-CoA  (peroxisome)
   Genes: FOX2 [YKR009C]
   Evidence: PMID 12697341

10. acetyl-CoA C-acyltransferase (cis-tetradec-5-enoyl-CoA), EC 2.3.1.16
   CoA + 3-oxo-cis-hexadec-7-enoyl-CoA → acetyl-CoA + cis-tetradec-5-enoyl-CoA  (peroxisome)
   Genes: POT1 [YIL160C]
   Evidence: PMID 12697341

11. acyl-CoA oxidase (cis-tetradec-5-enoyl-CoA), EC 1.3.3.6
   oxygen + cis-tetradec-5-enoyl-CoA → hydrogen peroxide + trans-2,cis-5-tetradecadienoyl-CoA  (peroxisome)
   Genes: POX1 [YGL205W]
   Evidence: PMID 12697341

12. 2-enoyl-CoA hydratase (3-hydroxy-cis-tetradec-5-enoyl-CoA), EC 1.1.1.n12, 4.2.1.119
   H2O + trans-2,cis-5-tetradecadienoyl-CoA → (R)-3-hydroxy-cis-tetradec-5-enoyl-CoA  (peroxisome)
   Genes: FOX2 [YKR009C]
   Evidence: PMID 12697341

13. 3-hydroxyacyl-CoA dehydrogenase (3-oxo-cis-tetradec-5-enoyl-CoA), EC 1.1.1.n12, 4.2.1.119
   NAD + (R)-3-hydroxy-cis-tetradec-5-enoyl-CoA → H+ + NADH + 3-oxo-cis-tetradec-5-enoyl-CoA  (peroxisome)
   Genes: FOX2 [YKR009C]
   Evidence: PMID 12697341

14. delta3,delta2-enoyl-CoA isomerase (trans-2,cis-5-tetradecadienoyl-CoA), EC 5.3.3.8
   trans-2,cis-5-tetradecadienoyl-CoA → trans-3,cis-5-tetradecadienoyl-CoA  (peroxisome)
   Genes: ECI1 [YLR284C]
   Evidence: PMID 12697341

15. delta(3,5)-delta(2,4)-dienoyl-CoA isomerase (trans-3,cis-5-tetradecadienoyl-CoA), EC 5.3.3.-
   trans-3,cis-5-tetradecadienoyl-CoA → trans-2,trans-4-tetradecadienoyl-CoA  (peroxisome)
   Genes: DCI1 [YOR180C]
   Evidence: PMID 12697341

16. 2-enoyl-CoA hydratase (3-hydroxydecanoyl-CoA), EC 1.1.1.n12, 4.2.1.119
   H2O + trans-dec-2-enoyl-CoA → (R)-3-hydroxydecanoyl-CoA  (peroxisome)
   Genes: FOX2 [YKR009C]
   Evidence: PMID 12697341

17. 3-hydroxyacyl-CoA dehydrogenase (3-oxodecanoyl-CoA), EC 1.1.1.n12, 4.2.1.119
   (R)-3-hydroxydecanoyl-CoA + NAD → 3-oxodecanoyl-CoA + H+ + NADH  (peroxisome)
   Genes: FOX2 [YKR009C]
   Evidence: PMID 12697341

18. 2-enoyl-CoA hydratase (3-hydroxyhexadecanoyl-CoA), EC 1.1.1.n12, 4.2.1.119
   H2O + hexadec-2-enoyl-CoA → (S)-3-hydroxypalmitoyl-CoA  (peroxisome)
   Genes: FOX2 [YKR009C]
   Evidence: PMID 12697341

19. 3-hydroxyacyl-CoA dehydrogenase (3-oxohexadecanoyl-CoA), EC 1.1.1.n12, 4.2.1.119
   (S)-3-hydroxypalmitoyl-CoA + NAD → 3-oxopalmitoyl-CoA + H+ + NADH  (peroxisome)
   Genes: FOX2 [YKR009C]
   Evidence: PMID 12697341

20. 2-enoyl-CoA hydratase (3-hydroxyoctadecanoyl-CoA), EC 1.1.1.n12, 4.2.1.119
   H2O + trans-octadec-2-enoyl-CoA → 3-hydroxyoctadecanoyl-CoA  (peroxisome)
   Genes: FOX2 [YKR009C]
   Evidence: PMID 12697341

21. 3-hydroxyacyl-CoA dehydrogenase (3-oxooctadecanoyl-CoA), EC 1.1.1.n12, 4.2.1.119
   3-hydroxyoctadecanoyl-CoA + NAD → 3-oxooctadecanoyl-CoA + H+ + NADH  (peroxisome)
   Genes: FOX2 [YKR009C]
   Evidence: PMID 12697341

22. 2-enoyl-CoA hydratase (3-hydroxyhexacosanoyl-CoA), EC 1.1.1.n12, 4.2.1.119
   H2O + trans-hexacos-2-enoyl-CoA → (S)-3-hydroxyhexacosanoyl-CoA  (peroxisome)
   Genes: FOX2 [YKR009C]
   Evidence: PMID 12697341

23. 3-hydroxyacyl-CoA dehydrogenase (3-oxohexacosanoyl-CoA), EC 1.1.1.n12, 4.2.1.119
   (S)-3-hydroxyhexacosanoyl-CoA + NAD → 3-oxohexacosanoyl-CoA + H+ + NADH  (peroxisome)
   Genes: FOX2 [YKR009C]
   Evidence: PMID 12697341

24. 2-enoyl-CoA hydratase (3-hydroxybutanoyl-CoA), EC 1.1.1.n12, 4.2.1.119
   H2O + but-2-enoyl-CoA → 4 H+ + (R)-3-hydroxybutanoyl-CoA  (peroxisome)
   Genes: FOX2 [YKR009C]
   Evidence: PMID 12697341
   Note: model.S(608,948) curated (PR #222)

25. 3-hydroxyacyl-CoA dehydrogenase (3-oxobutanoyl-CoA), EC 1.1.1.n12, 4.2.1.119
   NAD + (R)-3-hydroxybutanoyl-CoA → H+ + NADH + acetoacetyl-CoA  (peroxisome)
   Genes: FOX2 [YKR009C]
   Evidence: PMID 12697341

26. 2-enoyl-CoA hydratase (3-hydroxyhexanoyl-CoA), EC 1.1.1.n12, 4.2.1.119
   H2O + trans-hex-2-enoyl-CoA → (R)-3-hydroxyhexanoyl-CoA  (peroxisome)
   Genes: FOX2 [YKR009C]
   Evidence: PMID 12697341

27. 3-hydroxyacyl-CoA dehydrogenase (3-oxohexanoyl-CoA), EC 1.1.1.n12, 4.2.1.119
   NAD + (R)-3-hydroxyhexanoyl-CoA → H+ + NADH + 3-oxohexanoyl-CoA  (peroxisome)
   Genes: FOX2 [YKR009C]
   Evidence: PMID 12697341

28. 2-enoyl-CoA hydratase (3-hydroxyoctanoyl-CoA), EC 1.1.1.n12, 4.2.1.119
   4 H+ + H2O + trans-oct-2-enoyl-CoA → (R)-3-hydroxyoctanoyl-CoA  (peroxisome)
   Genes: FOX2 [YKR009C]
   Evidence: PMID 12697341
   Note: MetaNetX ID curated (PR #220) | model.S(608,950) curated (PR #222)

29. 3-hydroxyacyl-CoA dehydrogenase (3-oxooctanoyl-CoA), EC 1.1.1.n12, 4.2.1.119
   NAD + (R)-3-hydroxyoctanoyl-CoA → H+ + NADH + 3-oxooctanoyl-CoA  (peroxisome)
   Genes: FOX2 [YKR009C]
   Evidence: PMID 12697341

30. 2-enoyl-CoA hydratase (3-hydroxyicosanoyl-CoA), EC 1.1.1.n12, 4.2.1.119
   H2O + trans-icos-2-enoyl-CoA → (R)-3-hydroxyicosanoyl-CoA  (peroxisome)
   Genes: FOX2 [YKR009C]
   Evidence: PMID 12697341

31. 3-hydroxyacyl-CoA dehydrogenase (3-oxoicosanoyl-CoA), EC 1.1.1.n12, 4.2.1.119
   NAD + (R)-3-hydroxyicosanoyl-CoA → H+ + NADH + 3-oxoicosanoyl-CoA  (peroxisome)
   Genes: FOX2 [YKR009C]
   Evidence: PMID 12697341

32. 2-enoyl-CoA hydratase (3-hydroxydocosanoyl-CoA), EC 1.1.1.n12, 4.2.1.119
   H2O + trans-docos-2-enoyl-CoA → (R)-3-hydroxydocosanoyl-CoA  (peroxisome)
   Genes: FOX2 [YKR009C]
   Evidence: PMID 12697341

33. 3-hydroxyacyl-CoA dehydrogenase (3-oxodocosanoyl-CoA), EC 1.1.1.n12, 4.2.1.119
   NAD + (R)-3-hydroxydocosanoyl-CoA → H+ + NADH + 3-oxodocosanoyl-CoA  (peroxisome)
   Genes: FOX2 [YKR009C]
   Evidence: PMID 12697341

34. 2-enoyl-CoA hydratase (3-hydroxytetracosanoyl-CoA), EC 1.1.1.n12, 4.2.1.119
   H2O + trans-tetracos-2-enoyl-CoA → (R)-3-hydroxytetracosanoyl-CoA  (peroxisome)
   Genes: FOX2 [YKR009C]
   Evidence: PMID 12697341
   Note: MetaNetX ID curated (PR #220)

35. 3-hydroxyacyl-CoA dehydrogenase (3-oxotetracosanoyl-CoA), EC 1.1.1.n12, 4.2.1.119
   NAD + (R)-3-hydroxytetracosanoyl-CoA → H+ + NADH + 3-oxotetracosanoyl-CoA  (peroxisome)
   Genes: FOX2 [YKR009C]
   Evidence: PMID 12697341

36. 2-enoyl-CoA hydratase (3-hydroxy-cis-hexadec-9-enoyl-CoA), EC 1.1.1.n12, 4.2.1.119
   H2O + trans-2,cis-9-hexadecadienoyl-CoA → (R)-3-hydroxy-cis-hexadec-9-enoyl-CoA  (peroxisome)
   Genes: FOX2 [YKR009C]
   Evidence: PMID 12697341

37. 3-hydroxyacyl-CoA dehydrogenase (3-oxo-cis-hexadec-9-enoyl-CoA), EC 1.1.1.n12, 4.2.1.119
   NAD + (R)-3-hydroxy-cis-hexadec-9-enoyl-CoA → H+ + NADH + 3-oxo-cis-hexadec-9-enoyl-CoA  (peroxisome)
   Genes: FOX2 [YKR009C]
   Evidence: PMID 12697341

38. 2-enoyl-CoA hydratase (3-hydroxy-cis-tetradec-7-enoyl-CoA), EC 1.1.1.n12, 4.2.1.119
   H2O + trans-2,cis-7-tetradecadienoyl-CoA → (R)-3-hydroxy-cis-tetradec-7-enoyl-CoA  (peroxisome)
   Genes: FOX2 [YKR009C]
   Evidence: PMID 12697341

39. 3-hydroxyacyl-CoA dehydrogenase (3-oxo-cis-tetradec-7-enoyl-CoA), EC 1.1.1.n12, 4.2.1.119
   NAD + (R)-3-hydroxy-cis-tetradec-7-enoyl-CoA → H+ + NADH + 3-oxo-cis-tetradec-7-enoyl-CoA  (peroxisome)
   Genes: FOX2 [YKR009C]
   Evidence: PMID 12697341

40. 2-enoyl-CoA hydratase (3-hydroxy-cis-dodec-5-enoyl-CoA), EC 1.1.1.n12, 4.2.1.119
   H2O + trans-2,cis-5-dodecadienoyl-CoA → (R)-3-hydroxy-cis-dodec-5-enoyl-CoA  (peroxisome)
   Genes: FOX2 [YKR009C]
   Evidence: PMID 12697341

41. 3-hydroxyacyl-CoA dehydrogenase (3-oxo-cis-dodec-5-enoyl-CoA), EC 1.1.1.n12, 4.2.1.119
   NAD + (R)-3-hydroxy-cis-dodec-5-enoyl-CoA → H+ + NADH + 3-oxo-cis-dodec-5-enoyl-CoA  (peroxisome)
   Genes: FOX2 [YKR009C]
   Evidence: PMID 12697341

42. delta3,delta2-enoyl-CoA isomerase (trans-tetradec-3-enoyl-CoA), EC 5.3.3.8
   trans-tetradec-3-enoyl-CoA → 4 H+ + trans-tetradec-2-enoyl-CoA  (peroxisome)
   Genes: ECI1 [YLR284C]
   Evidence: PMID 12697341
   Note: model.S(608,994) curated (PR #222)

43. 2-enoyl-CoA hydratase (3-hydroxytetradecanoyl-CoA), EC 1.1.1.n12, 4.2.1.119
   H2O + trans-tetradec-2-enoyl-CoA → (S)-3-hydroxytetradecanoyl-CoA  (peroxisome)
   Genes: FOX2 [YKR009C]
   Evidence: PMID 12697341

44. 3-hydroxyacyl-CoA dehydrogenase (3-oxotetradecanoyl-CoA), EC 1.1.1.n12, 4.2.1.119
   (S)-3-hydroxytetradecanoyl-CoA + NAD → 3-oxotetradecanoyl-CoA + H+ + NADH  (peroxisome)
   Genes: FOX2 [YKR009C]

45. acetyl-CoA C-acyltransferase (lauroyl-CoA), EC 2.3.1.16
   3-oxotetradecanoyl-CoA + CoA → acetyl-CoA + lauroyl-CoA  (peroxisome)
   Genes: POT1 [YIL160C]

46. acyl-CoA oxidase (dodecanoyl-CoA), EC 1.3.3.6
   lauroyl-CoA + oxygen → hydrogen peroxide + trans-dodec-2-enoyl-CoA  (peroxisome)
   Genes: POX1 [YGL205W]

47. 2-enoyl-CoA hydratase (3-hydroxydodecanoyl-CoA), EC 1.1.1.n12, 4.2.1.119
   H2O + trans-dodec-2-enoyl-CoA → (R)-3-hydroxylauroyl-CoA  (peroxisome)
   Genes: FOX2 [YKR009C]
   Evidence: PMID 12697341

48. 3-hydroxyacyl-CoA dehydrogenase (3-oxododecanoyl-CoA), EC 1.1.1.n12, 4.2.1.119
   (R)-3-hydroxylauroyl-CoA + NAD → 3-oxolauroyl-CoA + H+ + NADH  (peroxisome)
   Genes: FOX2 [YKR009C]
   Evidence: PMID 12697341